A KEGG organism pathway
Organism: Bacillus sp. 1NLA3E (Prokaryotes > Bacteria > Bacilli > Bacillus)
Genes are placed on KEGG's reference pathway by orthology. The organism may not use every step.

## Reaction sequence 1
(1) Pyruvate + Thiamin diphosphate => 2-(alpha-Hydroxyethyl)thiamine diphosphate. Pyruvate + Thiamin diphosphate <=> 2-(alpha-Hydroxyethyl)thiamine diphosphate + CO2 (R00014, EC 1.2.4.1). Catalysed by pyruvate dehydrogenase E1 component subunit alpha: B1NLA3E_05725; pyruvate dehydrogenase E1 component subunit beta: B1NLA3E_05730.
(2) 2-(alpha-Hydroxyethyl)thiamine diphosphate + Enzyme N6-(lipoyl)lysine <=> [Dihydrolipoyllysine-residue acetyltransferase] S-acetyldihydrolipoyllysine + Thiamin diphosphate (R03270, EC 1.2.4.1). Catalysed by pyruvate dehydrogenase E1 component subunit alpha: B1NLA3E_05725; pyruvate dehydrogenase E1 component subunit beta: B1NLA3E_05730.
(3) [Dihydrolipoyllysine-residue acetyltransferase] S-acetyldihydrolipoyllysine => Acetyl-CoA + Enzyme N6-(dihydrolipoyl)lysine. Acetyl-CoA + Enzyme N6-(dihydrolipoyl)lysine <=> CoA + [Dihydrolipoyllysine-residue acetyltransferase] S-acetyldihydrolipoyllysine (R02569, EC 2.3.1.12). Catalysed by pyruvate dehydrogenase E2 component (dihydrolipoyllysine-residue acetyltransferase): B1NLA3E_05735, B1NLA3E_12375.
  Alternative to steps 1-3: Pyruvate => Acetyl-CoA. Pyruvate + CoA + NAD+ <=> Acetyl-CoA + CO2 + NADH + H+ (R00209, EC 1.2.1.104). Catalysed by pyruvate dehydrogenase E1 component subunit alpha: B1NLA3E_05725; pyruvate dehydrogenase E1 component subunit beta: B1NLA3E_05730; dihydrolipoyl dehydrogenase: B1NLA3E_05740, acoL (B1NLA3E_12370), B1NLA3E_15380; pyruvate dehydrogenase E2 component (dihydrolipoyllysine-residue acetyltransferase): B1NLA3E_05735, B1NLA3E_12375. Alternatively: 2 Reduced ferredoxin + Acetyl-CoA + CO2 + 2 H+ <=> 2 Oxidized ferredoxin + Pyruvate + CoA (R01196, EC 1.2.7.1). Catalysed by pyruvate ferredoxin oxidoreductase alpha subunit: B1NLA3E_05260; pyruvate ferredoxin oxidoreductase gamma subunit: B1NLA3E_05255.
(4) Enzyme N6-(dihydrolipoyl)lysine <=> Enzyme N6-(lipoyl)lysine. Enzyme N6-(dihydrolipoyl)lysine + NAD+ <=> Enzyme N6-(lipoyl)lysine + NADH + H+ (R07618, EC 1.8.1.4). Catalysed by dihydrolipoyl dehydrogenase: B1NLA3E_05740, acoL, B1NLA3E_15380.

## Reaction sequence 2
(1) Glycine + Lipoylprotein <=> [Protein]-S8-aminomethyldihydrolipoyllysine + CO2 (R03425, EC 1.4.4.2). Catalysed by glycine cleavage system P protein (glycine dehydrogenase) subunit 1: B1NLA3E_15640; glycine cleavage system P protein (glycine dehydrogenase) subunit 2: B1NLA3E_15635.
(2) [Protein]-S8-aminomethyldihydrolipoyllysine + Tetrahydrofolate <=> Dihydrolipoylprotein + 5,10-Methylenetetrahydrofolate + Ammonia (R04125, EC 2.1.2.10). Catalysed by glycine cleavage system T protein (aminomethyltransferase): gcvT (B1NLA3E_15645).
(3) Dihydrolipoylprotein <=> Lipoylprotein. Dihydrolipoylprotein + NAD+ <=> Lipoylprotein + NADH + H+ (R03815, EC 1.8.1.4). Catalysed by dihydrolipoyl dehydrogenase: B1NLA3E_05740, acoL, B1NLA3E_15380.
(4) From the substrate of step 2: Glycine + Tetrahydrofolate => Ammonia + 5,10-Methylenetetrahydrofolate. Glycine + Tetrahydrofolate + NAD+ <=> 5,10-Methylenetetrahydrofolate + Ammonia + CO2 + NADH + H+ (R01221, EC 1.4.1.27). Catalysed by glycine cleavage system P protein (glycine dehydrogenase) subunit 1: B1NLA3E_15640; glycine cleavage system P protein (glycine dehydrogenase) subunit 2: B1NLA3E_15635; dihydrolipoyl dehydrogenase: B1NLA3E_05740, acoL, B1NLA3E_15380; glycine cleavage system T protein (aminomethyltransferase): gcvT; glycine cleavage system H protein: B1NLA3E_18800.

## Reaction sequence 3 (genes listed for only part of it)
(1) Octanoyl-[acp] => [Lipoyl-carrier protein E2]-N6-octanoyl-L-lysine. Reaction R12427. No gene is listed for this step.
(2) [Lipoyl-carrier protein E2]-N6-octanoyl-L-lysine => Enzyme N6-(dihydrolipoyl)lysine. [Lipoyl-carrier protein E2]-N6-octanoyl-L-lysine + [Fe-S] cluster scaffold protein carrying a [4Fe-4S]2+ cluster + 2 S-Adenosyl-L-methionine + 2 Reduced [2Fe-2S] ferredoxin + 8 H+ <=> Enzyme N6-(dihydrolipoyl)lysine + [Fe-S] cluster scaffold protein + 2 Hydrogen sulfide + 4 Fe2+ + 2 L-Methionine + 2 5'-Deoxyadenosine + 2 Oxidized [2Fe-2S] ferredoxin (R12423, EC 2.8.1.8). Catalysed by lipoyl synthase: B1NLA3E_18710.
(3) From the substrate of step 1: Octanoyl-[acp] => [Glycine cleavage system H]-N6-octanoyl-L-lysine. Reaction R12428. No gene is listed for this step.
(4) [Glycine cleavage system H]-N6-octanoyl-L-lysine => Dihydrolipoylprotein. [Glycine cleavage system H]-N6-octanoyl-L-lysine + [Fe-S] cluster scaffold protein carrying a [4Fe-4S]2+ cluster + 2 S-Adenosyl-L-methionine + 2 Reduced [2Fe-2S] ferredoxin + 8 H+ <=> Dihydrolipoylprotein + [Fe-S] cluster scaffold protein + 2 Hydrogen sulfide + 4 Fe2+ + 2 L-Methionine + 2 5'-Deoxyadenosine + 2 Oxidized [2Fe-2S] ferredoxin (R12424, EC 2.8.1.8). Catalysed by lipoyl synthase: B1NLA3E_18710.

## Further reactions
  Links Enzyme N6-(dihydrolipoyl)lysine + 2-Methylpropanoyl-CoA and [Dihydrolipoyllysine-residue (2-methylpropanoyl)transferase] S-(2-methylpropanoyl)dihydrolipoyllysine. 2-Methylpropanoyl-CoA + Enzyme N6-(dihydrolipoyl)lysine <=> CoA + [Dihydrolipoyllysine-residue (2-methylpropanoyl)transferase] S-(2-methylpropanoyl)dihydrolipoyllysine (R02662, EC 2.3.1.168). Catalysed by 2-oxoisovalerate dehydrogenase E2 component (dihydrolipoyl transacylase): B1NLA3E_15365.
  Links Enzyme N6-(dihydrolipoyl)lysine + (S)-2-Methylbutanoyl-CoA and [Dihydrolipoyllysine-residue (2-methylpropanoyl)transferase] S-(2-methylbutanoyl)dihydrolipoyllysine. (S)-2-Methylbutanoyl-CoA + Enzyme N6-(dihydrolipoyl)lysine <=> CoA + [Dihydrolipoyllysine-residue (2-methylpropanoyl)transferase] S-(2-methylbutanoyl)dihydrolipoyllysine (R03174, EC 2.3.1.168). Catalysed by 2-oxoisovalerate dehydrogenase E2 component (dihydrolipoyl transacylase): B1NLA3E_15365.
  Links Enzyme N6-(dihydrolipoyl)lysine + 3-Methylbutanoyl-CoA and [Dihydrolipoyllysine-residue (2-methylpropanoyl)transferase] S-(3-methylbutanoyl)dihydrolipoyllysine. 3-Methylbutanoyl-CoA + Enzyme N6-(dihydrolipoyl)lysine <=> CoA + [Dihydrolipoyllysine-residue (2-methylpropanoyl)transferase] S-(3-methylbutanoyl)dihydrolipoyllysine (R04097, EC 2.3.1.168). Catalysed by 2-oxoisovalerate dehydrogenase E2 component (dihydrolipoyl transacylase): B1NLA3E_15365.
  Links Thiamin diphosphate + 3-Methyl-2-oxobutanoic acid and 2-Methyl-1-hydroxypropyl-ThPP. 3-Methyl-2-oxobutanoic acid + Thiamin diphosphate <=> 2-Methyl-1-hydroxypropyl-ThPP + CO2 (R07599, EC 1.2.4.4). Catalysed by 2-oxoisovalerate dehydrogenase E1 component subunit alpha: B1NLA3E_15375; 2-oxoisovalerate dehydrogenase E1 component subunit beta: B1NLA3E_15370.
  Links 2-Methyl-1-hydroxypropyl-ThPP + Enzyme N6-(lipoyl)lysine and Thiamin diphosphate + [Dihydrolipoyllysine-residue (2-methylpropanoyl)transferase] S-(2-methylpropanoyl)dihydrolipoyllysine. 2-Methyl-1-hydroxypropyl-ThPP + Enzyme N6-(lipoyl)lysine <=> [Dihydrolipoyllysine-residue (2-methylpropanoyl)transferase] S-(2-methylpropanoyl)dihydrolipoyllysine + Thiamin diphosphate (R07600, EC 1.2.4.4). Catalysed by 2-oxoisovalerate dehydrogenase E1 component subunit alpha: B1NLA3E_15375; 2-oxoisovalerate dehydrogenase E1 component subunit beta: B1NLA3E_15370.
  Links Thiamin diphosphate + 4-Methyl-2-oxopentanoate and 3-Methyl-1-hydroxybutyl-ThPP. 4-Methyl-2-oxopentanoate + Thiamin diphosphate <=> 3-Methyl-1-hydroxybutyl-ThPP + CO2 (R07601, EC 1.2.4.4). Catalysed by 2-oxoisovalerate dehydrogenase E1 component subunit alpha: B1NLA3E_15375; 2-oxoisovalerate dehydrogenase E1 component subunit beta: B1NLA3E_15370.
  Links 3-Methyl-1-hydroxybutyl-ThPP + Enzyme N6-(lipoyl)lysine and Thiamin diphosphate + [Dihydrolipoyllysine-residue (2-methylpropanoyl)transferase] S-(3-methylbutanoyl)dihydrolipoyllysine. 3-Methyl-1-hydroxybutyl-ThPP + Enzyme N6-(lipoyl)lysine <=> [Dihydrolipoyllysine-residue (2-methylpropanoyl)transferase] S-(3-methylbutanoyl)dihydrolipoyllysine + Thiamin diphosphate (R07602, EC 1.2.4.4). Catalysed by 2-oxoisovalerate dehydrogenase E1 component subunit alpha: B1NLA3E_15375; 2-oxoisovalerate dehydrogenase E1 component subunit beta: B1NLA3E_15370.
  Links Thiamin diphosphate + (S)-3-Methyl-2-oxopentanoic acid and 2-Methyl-1-hydroxybutyl-ThPP. (S)-3-Methyl-2-oxopentanoic acid + Thiamin diphosphate <=> 2-Methyl-1-hydroxybutyl-ThPP + CO2 (R07603, EC 1.2.4.4). Catalysed by 2-oxoisovalerate dehydrogenase E1 component subunit alpha: B1NLA3E_15375; 2-oxoisovalerate dehydrogenase E1 component subunit beta: B1NLA3E_15370.
  Links 2-Methyl-1-hydroxybutyl-ThPP + Enzyme N6-(lipoyl)lysine and Thiamin diphosphate + [Dihydrolipoyllysine-residue (2-methylpropanoyl)transferase] S-(2-methylbutanoyl)dihydrolipoyllysine. 2-Methyl-1-hydroxybutyl-ThPP + Enzyme N6-(lipoyl)lysine <=> [Dihydrolipoyllysine-residue (2-methylpropanoyl)transferase] S-(2-methylbutanoyl)dihydrolipoyllysine + Thiamin diphosphate (R07604, EC 1.2.4.4). Catalysed by 2-oxoisovalerate dehydrogenase E1 component subunit alpha: B1NLA3E_15375; 2-oxoisovalerate dehydrogenase E1 component subunit beta: B1NLA3E_15370.
  (R)-Lipoate => Lipoyl-AMP. ATP + (R)-Lipoate <=> Diphosphate + Lipoyl-AMP (R07770, EC 6.3.1.20). Catalysed by lipoate---protein ligase: B1NLA3E_04025.
  Octanoic acid => [Lipoyl-carrier protein E2]-N6-octanoyl-L-lysine. ATP + Octanoic acid + Lipoyl-carrier protein E2 <=> [Lipoyl-carrier protein E2]-N6-octanoyl-L-lysine + AMP + Diphosphate (R12429, EC 6.3.1.20). Catalysed by lipoate---protein ligase: B1NLA3E_04025.
  (R)-Lipoate => Lipoylprotein. ATP + (R)-Lipoate + Glycine cleavage system H <=> Lipoylprotein + AMP + Diphosphate (R12433, EC 6.3.1.20). Catalysed by lipoate---protein ligase: B1NLA3E_04025.
  Dihydrolipoate => Dihydrolipoyl-AMP. ATP + Dihydrolipoate <=> Dihydrolipoyl-AMP + Diphosphate (R12434). Catalysed by lipoate---protein ligase: B1NLA3E_04025.
  (R)-Lipoate => Enzyme N6-(lipoyl)lysine. ATP + (R)-Lipoate + Lipoyl-carrier protein E2 <=> Enzyme N6-(lipoyl)lysine + AMP + Diphosphate (R12449, EC 6.3.1.20). Catalysed by lipoate---protein ligase: B1NLA3E_04025.

## Other genes on the map
  B1NLA3E_15620: lipoate-protein ligase
  B1NLA3E_21755: lipoate-protein ligase

Name of this pathway: Lipoic acid metabolism - Bacillus sp. 1NLA3E
KEGG pathway baci00785
Class: Metabolism > Metabolism of cofactors and vitamins

## Modules complete in this genome
  Glycine cleavage system (M00621)
  Pyruvate oxidation, pyruvate => acetyl-CoA (M00307)
  Lipoic acid biosynthesis, animals and bacteria, octanoyl-ACP => dihydrolipoyl-H => dihydrolipoyl-E2 (M00883)
